Reactions with no subsystem in Thiopseudomonas alkaliphila (part 2 of 2)
Subsystem of KBase model GCF_001267175.1, a genome-scale metabolic model of Thiopseudomonas alkaliphila. It holds 201 reactions and 168 genes.

- NADH + H+ + 11-methyl-trans-dodec-2-enoyl-ACP => NAD + 11-methyl-dodecanoyl-ACP in the cytosol. 11-methyl-trans-dodec-2-enoyl-ACP:NAD+ oxidoreductase (A-specific) (EC 1.3.1.0), encoded by fabI.
- Malonyl-acyl-carrierprotein- + 11-methyl-dodecanoyl-ACP => CO2 + ACP + 13-methyl-3-oxo-tetra-decanoyl-ACP in the cytosol. 11-methyl-dodecanoyl-ACP:malonyl-[acyl-carrier-protein] C-acyltransferase (decarboxylating) (EC 2.3.1.0), encoded by fabF and AKN87_RS10840 and AKN87_RS10510.
- NADPH + H+ + 13-methyl-3-oxo-tetra-decanoyl-ACP <=> NADP + 13-methyl-3-hydroxy-tetra-decanoyl-ACP in the cytosol. 13-methyl-3-oxo-tetra-decanoyl-ACP:NADP+ oxidoreductase (EC 1.1.1.0), encoded by fabG and AKN87_RS06245 and fabG.
- 13-methyl-3-hydroxy-tetra-decanoyl-ACP => H2O + 13-methyl-trans-tetra-dec-2-enoyl-ACP in the cytosol. 13-methyl-3-hydroxy-tetra-decanoyl-ACP hydro-lyase (EC 4.2.1.0), no gene assigned.
- NADH + H+ + 13-methyl-trans-tetra-dec-2-enoyl-ACP => NAD + 13-methyl-tetra-decanoyl-ACP in the cytosol. 13-methyl-trans-tetra-dec-2-enoyl-ACP:NAD+ oxidoreductase (A-specific) (EC 1.3.1.0), encoded by fabI.
- Malonyl-acyl-carrierprotein- + 13-methyl-tetra-decanoyl-ACP => CO2 + ACP + 15-methyl-3-oxo-hexa-decanoyl-ACP in the cytosol. 13-methyl-tetra-decanoyl-ACP:malonyl-[acyl-carrier-protein] C-acyltransferase (decarboxylating) (EC 2.3.1.0), encoded by fabF and AKN87_RS10840 and AKN87_RS10510.
- NADPH + H+ + 15-methyl-3-oxo-hexa-decanoyl-ACP <=> NADP + 15-methyl-3-hydroxy-hexa-decanoyl-ACP in the cytosol. 15-methyl-3-oxo-hexa-decanoyl-ACP:NADP+ oxidoreductase (EC 1.1.1.0), encoded by fabG and AKN87_RS06245 and fabG.
- 15-methyl-3-hydroxy-hexa-decanoyl-ACP => H2O + 15-methyl-trans-hexa-dec-2-enoyl-ACP in the cytosol. 15-methyl-3-hydroxy-hexa-decanoyl-ACP hydro-lyase (EC 4.2.1.0), no gene assigned.
- NADH + H+ + 15-methyl-trans-hexa-dec-2-enoyl-ACP => NAD + 15-methyl-hexa-decanoyl-ACP in the cytosol. 15-methyl-trans-hexa-dec-2-enoyl-ACP:NAD+ oxidoreductase (A-specific) (EC 1.3.1.0), encoded by fabI.
- NADPH + H+ + 4-methyl-3-oxo-pentanoyl-ACP <=> NADP + 4-methyl-3-hydroxy-pentanoyl-ACP in the cytosol. 4-methyl-3-oxo-pentanoyl-ACP:NADP+ oxidoreductase (EC 1.1.1.0), encoded by fabG and AKN87_RS06245 and fabG.
- NADPH + H+ + 4-methyl-3-oxo-hexanoyl-ACP <=> NADP + 4-methyl-3-hydroxy-hexanoyl-ACP in the cytosol. 4-methyl-3-oxo-hexanoyl-ACP:NADP+ oxidoreductase (EC 1.1.1.0), encoded by fabG and AKN87_RS06245 and fabG.
- 4-methyl-3-hydroxy-hexanoyl-ACP => H2O + 4-methyl-trans-hex-2-enoyl-ACP in the cytosol. 4-methyl-3-hydroxy-hexanoyl-ACP hydro-lyase (EC 4.2.1.0), no gene assigned.
- NADH + H+ + 4-methyl-trans-hex-2-enoyl-ACP => NAD + 4-methyl-hexanoyl-ACP in the cytosol. 4-methyl-trans-hex-2-enoyl-ACP:NAD+ oxidoreductase (A-specific) (EC 1.3.1.0), encoded by fabI.
- Malonyl-acyl-carrierprotein- + 4-methyl-hexanoyl-ACP => CO2 + ACP + 6-methyl-3-oxo-octanoyl-ACP in the cytosol. 4-methyl-hexanoyl-ACP:malonyl-[acyl-carrier-protein] C-acyltransferase (decarboxylating) (EC 2.3.1.0), encoded by fabF and AKN87_RS10840 and AKN87_RS10510.
- NADPH + H+ + 6-methyl-3-oxo-octanoyl-ACP <=> NADP + 6-methyl-3-hydroxy-octanoyl-ACP in the cytosol. 6-methyl-3-oxo-octanoyl-ACP:NADP+ oxidoreductase (EC 1.1.1.0), encoded by fabG and AKN87_RS06245 and fabG.
- 6-methyl-3-hydroxy-octanoyl-ACP => H2O + 6-methyl-trans-oct-2-enoyl-ACP in the cytosol. 6-methyl-3-hydroxy-octanoyl-ACP hydro-lyase (EC 4.2.1.0), no gene assigned.
- NADH + H+ + 6-methyl-trans-oct-2-enoyl-ACP => NAD + 6-methyl-octanoyl-ACP in the cytosol. 6-methyl-trans-oct-2-enoyl-ACP:NAD+ oxidoreductase (A-specific) (EC 1.3.1.0), encoded by fabI.
- Malonyl-acyl-carrierprotein- + 6-methyl-octanoyl-ACP => CO2 + ACP + 8-methyl-3-oxo-decanoyl-ACP in the cytosol. 6-methyl-octanoyl-ACP:malonyl-[acyl-carrier-protein] C-acyltransferase (decarboxylating) (EC 2.3.1.0), encoded by fabF and AKN87_RS10840 and AKN87_RS10510.
- NADPH + H+ + 8-methyl-3-oxo-decanoyl-ACP <=> NADP + 8-methyl-3-hydroxy-decanoyl-ACP in the cytosol. 8-methyl-3-oxo-decanoyl-ACP:NADP+ oxidoreductase (EC 1.1.1.0), encoded by fabG and AKN87_RS06245 and fabG.
- 8-methyl-3-hydroxy-decanoyl-ACP => H2O + 8-methyl-trans-dec-2-enoyl-ACP in the cytosol. 8-methyl-3-hydroxy-decanoyl-ACP hydro-lyase (EC 4.2.1.0), no gene assigned.
- NADH + H+ + 8-methyl-trans-dec-2-enoyl-ACP => NAD + 8-methyl-decanoyl-ACP in the cytosol. 8-methyl-trans-dec-2-enoyl-ACP:NAD+ oxidoreductase (A-specific) (EC 1.3.1.0), encoded by fabI.
- Malonyl-acyl-carrierprotein- + 8-methyl-decanoyl-ACP => CO2 + ACP + 10-methyl-3-oxo-dodecanoyl-ACP in the cytosol. 8-methyl-decanoyl-ACP:malonyl-[acyl-carrier-protein] C-acyltransferase (decarboxylating) (EC 2.3.1.0), encoded by fabF and AKN87_RS10840 and AKN87_RS10510.
- NADPH + H+ + 10-methyl-3-oxo-dodecanoyl-ACP <=> NADP + 10-methyl-3-hydroxy-dodecanoyl-ACP in the cytosol. 10-methyl-3-oxo-dodecanoyl-ACP:NADP+ oxidoreductase (EC 1.1.1.0), encoded by fabG and AKN87_RS06245 and fabG.
- 10-methyl-3-hydroxy-dodecanoyl-ACP => H2O + 10-methyl-trans-dodec-2-enoyl-ACP in the cytosol. 10-methyl-3-hydroxy-dodecanoyl-ACP hydro-lyase (EC 4.2.1.0), no gene assigned.
- NADH + H+ + 10-methyl-trans-dodec-2-enoyl-ACP => NAD + 10-methyl-dodecanoyl-ACP in the cytosol. 10-methyl-trans-dodec-2-enoyl-ACP:NAD+ oxidoreductase (A-specific) (EC 1.3.1.0), encoded by fabI.
- Malonyl-acyl-carrierprotein- + 10-methyl-dodecanoyl-ACP => CO2 + ACP + 12-methyl-3-oxo-tetra-decanoyl-ACP in the cytosol. 10-methyl-dodecanoyl-ACP:malonyl-[acyl-carrier-protein] C-acyltransferase (decarboxylating) (EC 2.3.1.0), encoded by fabF and AKN87_RS10840 and AKN87_RS10510.
- NADPH + H+ + 12-methyl-3-oxo-tetra-decanoyl-ACP <=> NADP + 12-methyl-3-hydroxy-tetra-decanoyl-ACP in the cytosol. 12-methyl-3-oxo-tetra-decanoyl-ACP:NADP+ oxidoreductase (EC 1.1.1.0), encoded by fabG and AKN87_RS06245 and fabG.
- 12-methyl-3-hydroxy-tetra-decanoyl-ACP => H2O + 12-methyl-trans-tetra-dec-2-enoyl-ACP in the cytosol. 12-methyl-3-hydroxy-tetra-decanoyl-ACP hydro-lyase (EC 4.2.1.0), no gene assigned.
- NADH + H+ + 12-methyl-trans-tetra-dec-2-enoyl-ACP => NAD + 12-methyl-tetra-decanoyl-ACP in the cytosol. 12-methyl-trans-tetra-dec-2-enoyl-ACP:NAD+ oxidoreductase (A-specific) (EC 1.3.1.0), encoded by fabI.
- Malonyl-acyl-carrierprotein- + 12-methyl-tetra-decanoyl-ACP => CO2 + ACP + 14-methyl-3-oxo-hexa-decanoyl-ACP in the cytosol. 12-methyl-tetra-decanoyl-ACP:malonyl-[acyl-carrier-protein] C-acyltransferase (decarboxylating) (EC 2.3.1.0), encoded by fabF and AKN87_RS10840 and AKN87_RS10510.
- NADPH + H+ + 14-methyl-3-oxo-hexa-decanoyl-ACP <=> NADP + 14-methyl-3-hydroxy-hexa-decanoyl-ACP in the cytosol. 14-methyl-3-oxo-hexa-decanoyl-ACP:NADP+ oxidoreductase (EC 1.1.1.0), encoded by fabG and AKN87_RS06245 and fabG.
- 14-methyl-3-hydroxy-hexa-decanoyl-ACP => H2O + 14-methyl-trans-hexa-dec-2-enoyl-ACP in the cytosol. 14-methyl-3-hydroxy-hexa-decanoyl-ACP hydro-lyase (EC 4.2.1.0), no gene assigned.
- NADH + H+ + 14-methyl-trans-hexa-dec-2-enoyl-ACP => NAD + 14-methyl-hexa-decanoyl-ACP in the cytosol. 14-methyl-trans-hexa-dec-2-enoyl-ACP:NAD+ oxidoreductase (A-specific) (EC 1.3.1.0), encoded by fabI.
- Citrate <=> Isocitrate in the cytosol. citrate hydroxymutase (EC 4.2.1.3), encoded by acnB.
- => DNA replication in the cytosol. DNA replication, encoded by smc and AKN87_RS02710 and AKN87_RS03460 and ssb and dnaA and ssb and uvrD and scpB and gyrB and ssb and dnaE and dnaG and AKN87_RS04955 and AKN87_RS10925 and dnaN and ligA and parE and topA and gyrA and parC and AKN87_RS00725 and holA and dnaX.
- H2O + gly-asp-L <=> Glycine + L-Aspartate in the cytosol. aminopeptidase (EC 3.4.13.18), encoded by map or AKN87_RS01210 or pepN.
- H2O + Gly-Phe <=> Glycine + L-Phenylalanine in the cytosol. Gly-Phe aminopeptidase (EC 3.4.11.2), encoded by map or AKN87_RS01210 or pepN.
- H2O + L-alanylglycine <=> Glycine + L-Alanine in the cytosol. aminopeptidase (EC 3.4.13.18), encoded by map or AKN87_RS01210 or pepN.
- H2O + Gly-Tyr <=> Glycine + L-Tyrosine in the cytosol. Gly-Try aminopeptidase (EC 3.4.11.2), encoded by map or AKN87_RS01210 or pepN.
- H2O + Gly-Gln <=> Glycine + L-Glutamine in the cytosol. aminopeptidase (EC 3.4.13.18), encoded by map or AKN87_RS01210 or pepN.
- H2O + Gly-Cys <=> Glycine + L-Cysteine in the cytosol. Gly-Cys aminopeptidase (EC 3.4.11.2), encoded by map or AKN87_RS01210 or pepN.
- H2O + gly-glu-L <=> L-Glutamate + Glycine in the cytosol. methionyl aminopeptidase, encoded by map or AKN87_RS01210 or pepN.
- ATP + L-Glutamate + 10-Formyltetrahydrofolate => ADP + Phosphate + H+ + 10-Formyl-THF-L-glutamate in the cytosol. 10-Formyltetrahydrofolate:L-glutamate ligase (ADP-forming) (EC 6.3.2.12, 6.3.2.17), encoded by folC.
- H2O + ala-L-glu-L <=> L-Glutamate + L-Alanine in the cytosol. methionyl aminopeptidase, encoded by map or AKN87_RS01210 or pepN.
- 2-Oxoglutarate + 4-Hydroxy-L-glutamate <=> L-Glutamate + 4-Hydroxy-2-oxoglutarate in the cytosol. 4-Hydroxy-L-glutamate:2-oxoglutarate aminotransferase (EC 2.6.1.23), encoded by pdxR and pdxR.
- L-Glutamate + H+ + L-3-Cyanoalanine => H2O + CO2 + gamma-Glutamyl-3-aminopropiononitrile in the cytosol. gamma-glutamyltranspeptidase family protein (EC 2.3.2.2), encoded by ggt.
- H2O + ala-L-Thr-L <=> L-Alanine + L-Threonine in the cytosol. methionyl aminopeptidase, encoded by map or AKN87_RS01210 or pepN.
- H2O + Ala-Gln <=> L-Alanine + L-Glutamine in the cytosol. aminopeptidase (EC 3.4.13.18), encoded by map or AKN87_RS01210 or pepN.
- H2O + ala-L-asp-L <=> L-Alanine + L-Aspartate in the cytosol. aminopeptidase (EC 3.4.13.18), encoded by map or AKN87_RS01210 or pepN.
- H2O + Ala-His <=> L-Alanine + L-Histidine in the cytosol. aminopeptidase (EC 3.4.13.18), encoded by map or AKN87_RS01210 or pepN.
- H2O + H+ + met-L-ala-L <=> L-Alanine + L-Methionine in the cytosol. methionyl aminopeptidase, encoded by map or AKN87_RS01210 or pepN.
- H2O + Gly-Met <=> Glycine + L-Methionine in the cytosol. aminopeptidase (EC 3.4.13.18), encoded by map or AKN87_RS01210 or pepN.
- H2O + Gly-Leu <=> Glycine + L-Leucine in the cytosol. Gly-Leu aminopeptidase (EC 3.4.11.2), encoded by map or AKN87_RS01210 or pepN.
- H2O + gly-asn-L <=> Glycine + L-Asparagine in the cytosol. methionyl aminopeptidase, encoded by map or AKN87_RS01210 or pepN.
- S-Adenosyl-homocysteine + H+ + 5-Methyltetrahydropteroyltri-L-glutamate <=> S-Adenosyl-L-methionine + Tetrahydropteroyltri-L-glutamate in the cytosol. Methyltransferase (EC 2.1.1.-), encoded by AKN87_RS03805.
- NAD + TTP <=> NADP + H+ + dTDP in the cytosol. NAD kinase (dTTP) (EC 2.7.1.23), encoded by AKN87_RS02100.
- H2O + gly-pro-L => Glycine + L-Proline in the cytosol. methionyl aminopeptidase, encoded by map or AKN87_RS01210 or pepN.
- O2 + 2 2-Methylbutyryl-CoA => 2 H2O + 2 Tiglyl-CoA in the cytosol. (S)-2-methylbutanoyl-CoA:oxygen 2,3-oxidoreductase (EC 1.3.99.2), encoded by AKN87_RS05555.
- ATP + CoA + fa4 => PPi + AMP + fa4coa in the cytosol. FACOAL150(anteiso) (EC 6.2.1.3), encoded by AKN87_RS04635 and fadD1 and AKN87_RS10560.
- ATP + H2CO3 + AIR => ADP + Phosphate + H+ + 5'-Phosphoribosyl-4-carboxy-5-aminoimidazole in the cytosol. NCAIR synthetase and NCAIR mutase, encoded by purE and AKN87_RS06510.
- NADH + H+ + 14-methyl-trans-pentadec-2-enoyl-ACP => NAD + 14-methyl-pentadecanoyl-ACP in the cytosol. 14-methyl-trans-pentadec-2-enoyl-ACP:NAD+ oxidoreductase (A-specific) (EC 1.3.1.0), encoded by fabI.
- H2O + AIR <=> 0.5 O2 + Phosphate + H+ + Glycolaldehyde + Toxopyrimidine in the cytosol. 4-amino-5-hydroxymethyl-2-methylpyrimidine synthetase, encoded by thiC.
- Acetyl-CoA + Carboxybiotin-carboxyl-carrier protein => Malonyl-CoA + Holo-[carboxylase] in the cytosol. Acetyl-CoA:carbon-dioxide ligase (ADP-forming) (EC 6.4.1.2), encoded by accD and accA.
- NADH + H+ + 10-methyl-trans-undec-2-enoyl-ACP => NAD + 10-methyl-undecanoyl-ACP in the cytosol. 10-methyl-trans-undec-2-enoyl-ACP:NAD+ oxidoreductase (A-specific) (EC 1.3.1.0), encoded by fabI.
- Malonyl-acyl-carrierprotein- + 10-methyl-undecanoyl-ACP => CO2 + ACP + 12-methyl-3-oxo-tridecanoyl-ACP in the cytosol. 10-methyl-undecanoyl-ACP:malonyl-[acyl-carrier-protein] C-acyltransferase (decarboxylating) (EC 2.3.1.0), encoded by fabF and AKN87_RS10840 and AKN87_RS10510.
- NADPH + H+ + 12-methyl-3-oxo-tridecanoyl-ACP <=> NADP + 12-methyl-3-hydroxy-tridecanoyl-ACP in the cytosol. 12-methyl-3-oxo-tridecanoyl-ACP:NADP+ oxidoreductase (EC 1.1.1.0), encoded by fabG and AKN87_RS06245 and fabG.
- NADH + H+ + 6-methyl-trans-hept-2-enoyl-ACP => NAD + 6-methyl-heptanoyl-ACP in the cytosol. 6-methyl-trans-hept-2-enoyl-ACP:NAD+ oxidoreductase (A-specific) (EC 1.3.1.0), encoded by fabI.
- Malonyl-acyl-carrierprotein- + 6-methyl-heptanoyl-ACP => CO2 + ACP + 8-methyl-3-oxo-nonanoyl-ACP in the cytosol. 6-methyl-heptanoyl-ACP:malonyl-[acyl-carrier-protein] C-acyltransferase (decarboxylating) (EC 2.3.1.0), encoded by fabF and AKN87_RS10840 and AKN87_RS10510.
- NADPH + H+ + 8-methyl-3-oxo-nonanoyl-ACP <=> NADP + 8-methyl-3-hydroxy-nonanoyl-ACP in the cytosol. 8-methyl-3-oxo-nonanoyl-ACP:NADP+ oxidoreductase (EC 1.1.1.0), encoded by fabG and AKN87_RS06245 and fabG.
- H+ + dATP + GMP <=> GDP + dADP in the cytosol. guanylate kinase (GMP:dATP), encoded by gmk.
- => RNA transcription in the cytosol. RNA transcription, encoded by nusA and AKN87_RS10120 and rpoD and mnmC and rpoC and rpoB and rnpA and rnc and AKN87_RS10305 and trmD.
- O2 + 4 H+ + 4 Cytochrome c2+ <=> 2 H2O + 4 Cytochrome c3+ in the cytosol. Ferrocytochrome-c:oxygen oxidoreductase (EC 1.7.2.1, 1.9.3.1), encoded by ccoP or AKN87_RS04780 or ccoO or ccoN.
- H2O + NAD + Aminoacetaldehyde => NADH + Glycine + 2 H+ in the cytosol. aldehyde dehydrogenase (aminoacetaldehyde, NAD), encoded by AKN87_RS05345 and exaC and AKN87_RS07990.
- H2O + Ala-Leu => L-Alanine + L-Leucine in the cytosol. aminopeptidase (EC 3.4.13.18), encoded by map or AKN87_RS01210 or pepN.
- ATP + CoA + fa12 => PPi + AMP + fa12coa in the cytosol. FACOAL170(anteiso) (EC 6.2.1.3), encoded by AKN87_RS04635 and fadD1 and AKN87_RS10560.
- O2 + 2-Octaprenyl-6-methoxyphenol => H2O + 2-Octaprenyl-6-methoxy-1,4-benzoquinone in the cytosol. 2-octaprenyl-6-methoxyphenol hydroxylase, encoded by ubiH.
- => Protein biosynthesis in the cytosol. Protein biosynthesis, encoded by rpsK and gltX and pheT and glyS and rpmH and rplS and rpsO and rpsJ and rplF and rplV and rpsC and rpmD and rplM and rplL and rplP and rpmA and rpsR and rpmF and rpsL and serS and rpmB and rpsQ and gatC and ileS and rplU and gatB and rplC and rplO and rpsM and rplW and rplE and rpsS and tilS and cysS and rplD and thrS and rpsT and aspS and leuS and rpmI and AKN87_RS01955 and rplJ and rpsE and rpsP and rplQ and AKN87_RS09315 and rpsH and rplX and rplR and AKN87_RS09300 and fmt and rpmG and gatA and glyQ and rplI and pheS and rpsF and rpsD and rplT and alaS and rpsI and rplN and rpsB and metG and rplA and hisS and rpmE and rplB and rpsU and AKN87_RS06425 and tyrS and rpmC and cysS and rpsG and lysS and rpsN and argS.
- H2O + Adenosine 3-5-bisphosphate => Phosphate + AMP in the cytosol. Adenosine 3',5'-bisphosphate 3'-phosphohydrolase (EC 3.1.3.7), encoded by cysQ.
- ALCTT <=> 2-Oxo-3-hydroxyisovalerate in the cytosol. 2-Acetolactate methylmutase (EC 5.4.99.3), encoded by ilvC.
- hexadecanoyl-acp + Malonyl-acyl-carrierprotein- => CO2 + ACP + 3-Oxooctodecanoyl-ACP in the cytosol. 3-Oxooctodecanoyl-ACP:malonyl-[acyl-carrier-protein] C-acyltransferase (decarboxylating) (EC 2.3.1.0), encoded by fabF and AKN87_RS10840 and AKN87_RS10510.
- NADPH + H+ + 3-Oxooctodecanoyl-ACP <=> NADP + 3-Hydroxyoctodecanoyl-ACP in the cytosol. 3-Hydroxyoctodecanoyl-ACP:NADP+ oxidoreductase (EC 1.1.1.0), encoded by fabG and AKN87_RS06245 and fabG.
- H2O + 5-Hydroxyisourate => CO2 + H+ + (R)-Allantoin in the cytosol. rxn04132, no gene assigned.
- ATP + CoA + fa1 => PPi + AMP + fa1coa in the cytosol. FACOAL140(ISO) (EC 6.2.1.3), encoded by AKN87_RS04635 and fadD1 and AKN87_RS10560.
- NADH + H+ + 4-methyl-trans-pent-2-enoyl-ACP => NAD + 4-methyl-pentanoyl-ACP in the cytosol. 4-methyl-trans-pent-2-enoyl-ACP:NAD+ oxidoreductase (A-specific) (EC 1.3.1.0), encoded by fabI.
- Malonyl-acyl-carrierprotein- + 4-methyl-pentanoyl-ACP => CO2 + ACP + 6-methyl-3-oxo-heptanoyl-ACP in the cytosol. 4-methyl-pentanoyl-ACP:malonyl-[acyl-carrier-protein] C-acyltransferase (decarboxylating) (EC 2.3.1.0), encoded by fabF and AKN87_RS10840 and AKN87_RS10510.
- NADPH + H+ + 6-methyl-3-oxo-heptanoyl-ACP <=> NADP + 6-methyl-3-hydroxy-heptanoyl-ACP in the cytosol. 6-methyl-3-oxo-heptanoyl-ACP:NADP+ oxidoreductase (EC 1.1.1.0), encoded by fabG and AKN87_RS06245 and fabG.
- NADH + H+ + 12-methyl-trans-tridec-2-enoyl-ACP => NAD + 12-methyl-tridecanoyl-ACP in the cytosol. 12-methyl-trans-tridec-2-enoyl-ACP:NAD+ oxidoreductase (A-specific) (EC 1.3.1.0), encoded by fabI.
- Malonyl-acyl-carrierprotein- + 12-methyl-tridecanoyl-ACP => CO2 + ACP + 14-methyl-3-oxo-pentadecanoyl-ACP in the cytosol. 12-methyl-tridecanoyl-ACP:malonyl-[acyl-carrier-protein] C-acyltransferase (decarboxylating) (EC 2.3.1.0), encoded by fabF and AKN87_RS10840 and AKN87_RS10510.
- NADPH + H+ + 14-methyl-3-oxo-pentadecanoyl-ACP <=> NADP + 14-methyl-3-hydroxy-pentadecanoyl-ACP in the cytosol. 14-methyl-3-oxo-pentadecanoyl-ACP:NADP+ oxidoreductase (EC 1.1.1.0), encoded by fabG and AKN87_RS06245 and fabG.
- H+ + Glycerol-3-phosphate + Palmitoyl-CoA => CoA + 1-hexadecanoyl-sn-glycerol 3-phosphate in the cytosol. glycerol-3-phosphate: acyl-coa acyltransferase (16:0) (EC 2.3.1.15), encoded by plsY and plsX.
- Palmitoyl-CoA + 1-hexadecanoyl-sn-glycerol 3-phosphate => CoA + 1,2-dihexadecanoyl-sn-glycerol 3-phosphate in the cytosol. palmitoyl-1-acylglycerol-3-phosphate O-acyltransferase (EC 2.3.1.51), encoded by AKN87_RS09580.
- ATP + CoA + fa11 => PPi + AMP + fa11coa in the cytosol. FACOAL170(ISO) (EC 6.2.1.3), encoded by AKN87_RS04635 and fadD1 and AKN87_RS10560.
- D-glucose-6-phosphate <=> D-fructose-6-phosphate in the cytosol. D-glucose-6-phosphate aldose-ketose-isomerase (EC 5.3.1.9), encoded by pgi.
- ATP + CoA + fa3 => PPi + AMP + fa3coa in the cytosol. FACOAL150(ISO) (EC 6.2.1.3), encoded by AKN87_RS04635 and fadD1 and AKN87_RS10560.
- NAD + Dihydrolipoamide <=> NADH + H+ + Lipoamide in the cytosol. Dihydrolipoamide:NAD+ oxidoreductase (EC 1.8.1.4), encoded by AKN87_RS02570 or lpdA.
- NADH + H+ + 8-methyl-trans-non-2-enoyl-ACP => NAD + 8-methyl-nonanoyl-ACP in the cytosol. 8-methyl-trans-non-2-enoyl-ACP:NAD+ oxidoreductase (A-specific) (EC 1.3.1.0), encoded by fabI.
- Malonyl-acyl-carrierprotein- + 8-methyl-nonanoyl-ACP => CO2 + ACP + 10-methyl-3-oxo-undecanoyl-ACP in the cytosol. 8-methyl-nonanoyl-ACP:malonyl-[acyl-carrier-protein] C-acyltransferase (decarboxylating) (EC 2.3.1.0), encoded by fabF and AKN87_RS10840 and AKN87_RS10510.
- NADPH + H+ + 10-methyl-3-oxo-undecanoyl-ACP <=> NADP + 10-methyl-3-hydroxy-undecanoyl-ACP in the cytosol. 10-methyl-3-oxo-undecanoyl-ACP:NADP+ oxidoreductase (EC 1.1.1.0), encoded by fabG and AKN87_RS06245 and fabG.
- H2O + 5-Hydroxyisourate => CO2 + H+ + Allantoin in the cytosol. rxn04133, no gene assigned.
- H2O + Acetamide => NH3 + Acetate in the cytosol. Acetamide amidohydrolase (EC 3.5.1.4), encoded by AKN87_RS11675.
- NADP + Protein dithiol <=> NADPH + H+ + Protein disulfide in the cytosol. protein-dithiol:NADP+ oxidoreductase (EC 1.8.1.8), encoded by dsbD.
- NADH + H+ + trans-Octodec-2-enoyl-ACP => NAD + Octodecanoyl-ACP in the cytosol. trans-Octodec-2-enoyl-ACP:NAD+ oxidoreductase (A-specific) (EC 1.3.1.0), encoded by fabI.
- O2 + 2 Isobutyryl-CoA => 2 H2O + 2 Methacrylyl-CoA in the cytosol. 2-Methylpropanoyl-CoA:oxygen 2,3-oxidoreductase (EC 1.3.99.2), encoded by AKN87_RS05555.
- Isopentenyldiphosphate + all-trans-Heptaprenyl diphosphate => PPi + H+ + Farnesylfarnesylgeraniol in the cytosol. rxn12008 (EC 2.5.1.-), no gene assigned.
- 2-Oxoglutarate + H+ + Isochorismate => CO2 + Pyruvate + SHCHC in the cytosol. menaquinone biosynthesis protein-related (EC 2.5.1.64, 4.1.1.71, 4.1.3.-), no gene assigned.
- TPP + ALCTT <=> Pyruvate + 2-Hydroxyethyl-ThPP in the cytosol. 2-Acetolactate pyruvate-lyase (carboxylating) (EC 2.2.1.6), encoded by ilvN and AKN87_RS11940.
- 2-Oxobutyrate + 2-Hydroxyethyl-ThPP <=> TPP + 2-Aceto-2-hydroxybutanoate in the cytosol. (S)-2-Aceto-2-hydroxybutanoate pyruvate-lyase (carboxylating) (EC 2.2.1.6), encoded by ilvN and AKN87_RS11940.
- NAD + 4-Hydroxy-benzylalcohol => NADH + H+ + p-Hydroxybenzaldehyde in the cytosol. 4-hydroxy-benzyl-alcohol dehydrogenase, no gene assigned.
- H2O + trdox + Peptide-L-methionine <=> trdrd + Peptide-L-methionine (R)-S-oxide in the cytosol. peptide-methionine:thioredoxin-disulfide S-oxidoreductase (EC 1.8.4.12), encoded by msrB.
- H2O2 + trdrd => 2 H2O + trdox in the cytosol. hydrogen peroxide reductase (thioredoxin) (EC 1.11.1.-), encoded by AKN87_RS09065 and trxC and trxA and AKN87_RS03365.